Transport, Vacuolar in Saccharomyces cerevisiae S288C
Subsystem of Model Exported from COBRA Toolbox (rangel10/tesis-repo), a genome-scale metabolic model of Saccharomyces cerevisiae S288C. It holds 26 reactions and 10 genes.

1. L arginine transport in via proton antiport  vacuolar (ARGt6)
   L-Arginine [cytoplasm] + H+ [vacuole] → L-Arginine [vacuole] + H+ [cytoplasm]
   Genes: VBA2

2. L aspartate transport out via proton symport  vacuolar (ASPt7)
   L-Aspartate [vacuole] + H+ [vacuole] → L-Aspartate [cytoplasm] + H+ [cytoplasm]
   Genes: AVT6

3. CO2 vacuolar transport (CO2tv)
   CO2 [cytoplasm] ⇌ CO2 [vacuole]

4. Glycogen vacuolar  transport  via autophagy (GLCNtv)
   Glycogen [cytoplasm] → Glycogen [vacuole]

5. Glucose transport  vacuolar (GLCtv)
   D-Glucose [cytoplasm] ⇌ D-Glucose [vacuole]

6. L glutamate transport out via proton symport  vacuolar (GLUt7)
   L-Glutamate [vacuole] + H+ [vacuole] → L-Glutamate [cytoplasm] + H+ [cytoplasm]
   Genes: AVT6

7. Reduced glutathione via ABC system  vacuolar (GTHRDabcv)
   ATP [vacuole] + Reduced glutathione [cytoplasm] + H2O [vacuole] → ADP [vacuole] + Reduced glutathione [vacuole] + H+ [vacuole] + Phosphate [vacuole]
   Genes: YCF1

8. H2O transport  vacuolar (H2Otv)
   H2O [cytoplasm] ⇌ H2O [vacuole]

9. L histidine transport in via proton antiport  vacuolar (HISt6)
   H+ [vacuole] + L-Histidine [cytoplasm] → H+ [cytoplasm] + L-Histidine [vacuole]
   Genes: VBA2 or VBA1 or VBA3

10. L cystine transport via proton symport  vacuolar (LCYSTintv)
   L Cystine [vacuole] + H+ [vacuole] → L Cystine [cytoplasm] + H+ [cytoplasm]
   Genes: ERS1

11. L lysine transport in via proton antiport  vacuolar (LYSt6)
   H+ [vacuole] + L-Lysine [cytoplasm] → H+ [cytoplasm] + L-Lysine [vacuole]
   Genes: VBA2 or VBA3 or VBA1

12. Phosphatidylethanolamine vacuolar transport  yeast specific (PEtv_SC)
   Phosphatidylethanolamine yeast specific [cytoplasm] ⇌ Phosphatidylethanolamine yeast specific [vacuole]

13. Phosphate vacuolar transport via proton symport (PIt2v)
   H+ [cytoplasm] + Phosphate [cytoplasm] ⇌ H+ [vacuole] + Phosphate [vacuole]

14. Phosphatidylserine vacuolar transport  yeast specific (PStv_SC)
   Phosphatidylserine yeast specific [cytoplasm] ⇌ Phosphatidylserine yeast specific [vacuole]

15. Taurcholate via ABC system  vacuolar (TCHOLAabcv)
   ATP [vacuole] + H2O [vacuole] + Taurocholic acid [cytoplasm] → ADP [vacuole] + H+ [vacuole] + Phosphate [vacuole] + Taurocholic acid [vacuole]
   Genes: YBT1

16. Trehalose vacuolar transport via proton symport (TREt2v)
   H+ [cytoplasm] + Trehalose [cytoplasm] ⇌ H+ [vacuole] + Trehalose [vacuole]

17. L asparagine transport in via proton antiport  vacuolar (ASNt6)
   L-Asparagine [cytoplasm] + H+ [vacuole] → L-Asparagine [vacuole] + H+ [cytoplasm]
   Genes: AVT1

18. L asparagine transport out via proton symport  vacuolar (ASNt7)
   L-Asparagine [vacuole] + H+ [vacuole] → L-Asparagine [cytoplasm] + H+ [cytoplasm]
   Genes: AVT3 or AVT4

19. L glutamine transport in via proton antiport  vacuolar (GLNt6)
   L-Glutamine [cytoplasm] + H+ [vacuole] → L-Glutamine [vacuole] + H+ [cytoplasm]
   Genes: AVT1

20. L glutamine transport out via proton symport  vacuolar (GLNt7)
   L-Glutamine [vacuole] + H+ [vacuole] → L-Glutamine [cytoplasm] + H+ [cytoplasm]
   Genes: AVT3 or AVT4

21. L isoleucine transport in via proton antiport  vacuolar (ILEt6)
   H+ [vacuole] + L-Isoleucine [cytoplasm] → H+ [cytoplasm] + L-Isoleucine [vacuole]
   Genes: AVT1

22. L isoleucine transport out via proton symport  vacuolar (ILEt7)
   H+ [vacuole] + L-Isoleucine [vacuole] → H+ [cytoplasm] + L-Isoleucine [cytoplasm]
   Genes: AVT3 or AVT4

23. L leucine transport in via proton antiport  vacuolar (LEUt6)
   H+ [vacuole] + L-Leucine [cytoplasm] → H+ [cytoplasm] + L-Leucine [vacuole]
   Genes: AVT1

24. L leucine transport out via proton symport  vacuolar (LEUt7)
   H+ [vacuole] + L-Leucine [vacuole] → H+ [cytoplasm] + L-Leucine [cytoplasm]
   Genes: AVT4 or AVT3

25. L tyrosine transport in via proton antiport  vacuolar (TYRt6)
   H+ [vacuole] + L-Tyrosine [cytoplasm] → H+ [cytoplasm] + L-Tyrosine [vacuole]
   Genes: VBA2 or AVT1

26. L tyrosine transport out via proton symport  vacuolar (TYRt7)
   H+ [vacuole] + L-Tyrosine [vacuole] → H+ [cytoplasm] + L-Tyrosine [cytoplasm]
   Genes: AVT3 or AVT4

Genes: VBA2, AVT1, AVT3, AVT4, AVT6, YCF1, VBA1, VBA3, ERS1, YBT1